Pentose phosphate pathway in an organism or community that the file does not name
Subsystem of S35_minglc_871_04-11-2021 (andreas-wagner-uzh/community-assembly-2022), a genome-scale metabolic model of an organism or community that the file does not name. It holds 6 reactions.
The model file names no subsystems; reactions are grouped by the subsystem or pathway that their identifiers have in BiGG, VMH, KEGG or MetaCyc, so a group may be only a fragment of its pathway.

- NAD + beta-D-Glucose <-> NADH + H+ + Gluconolactone in the cytosol. beta-D-Glucose:NAD+ 1-oxoreductase, no gene assigned.
- H2O + Gluconolactone -> glcn in the cytosol. D-Glucono-1,5-lactone lactonohydrolase, no gene assigned.
- O2 + beta-D-Glucose -> H2O2 + Gluconolactone in the cytosol. beta-D-Glucose:oxygen 1-oxidoreductase, no gene assigned.
- Phosphate + D-Xylulose5-phosphate -> H2O + Glyceraldehyde3-phosphate + actp in the cytosol. D-Xylulose 5-phosphate D-glyceraldehyde-3-phosphate-lyase, no gene assigned.
- Glyceraldehyde3-phosphate + s7p -> ribose-5-phosphate + D-Xylulose5-phosphate in the cytosol. Sedoheptulose-7-phosphate:D-glyceraldehyde-3-phosphate, no gene assigned.
- Glyceraldehyde3-phosphate + 6-O-phosphonato-beta-D-fructofuranose <-> D-Xylulose5-phosphate + D-Erythrose4-phosphate in the cytosol. D-Fructose 6-phosphate:D-glyceraldehyde-3-phosphate glycolaldehyde transferase, no gene assigned.